Cardiolipin Biosynthesis CL(a-13:0/i-21:0/i-21:0/18:2(9Z,11Z))[rac] (SMP0483653)

Organism: Homo sapiens
Category: Metabolite Pathway / Metabolic

Summary:
Cardiolipin (CL) is an important component of the inner mitochondrial membrane where it constitutes about 20% of the total lipid composition. It is essential for the optimal function of numerous enzymes that are involved in mitochondrial energy metabolism (Wikipedia). Cardiolipin biosynthesis occurs mainly in the mitochondria, but there also exists an alternative synthesis route for CDP-diacylglycerol that takes place in the endoplasmic reticulum. This second route may supplement this pathway. All membrane-localized enzymes are coloured dark green in the image. First, dihydroxyacetone phosphate (or glycerone phosphate) from glycolysis is used by the cytosolic enzyme glycerol-3-phosphate dehydrogenase [NAD(+)] to synthesize sn-glycerol 3-phosphate. Second, the mitochondrial outer membrane enzyme glycerol-3-phosphate acyltransferase esterifies an acyl-group to the sn-1 position of sn-glycerol 3-phosphate to form 1-acyl-sn-glycerol 3-phosphate (lysophosphatidic acid or LPA). Third, the enzyme 1-acyl-sn-glycerol-3-phosphate acyltransferase converts LPA into phosphatidic acid (PA or 1,2-diacyl-sn-glycerol 3-phosphate) by esterifying an acyl-group to the sn-2 position of the glycerol backbone. PA is then transferred to the inner mitochondrial membrane to continue cardiolipin synthesis. Fourth, magnesium-dependent phosphatidate cytidylyltransferase catalyzes the conversion of PA into CDP-diacylglycerol. Fifth, CDP-diacylglycerol--glycerol-3-phosphate 3-phosphatidyltransferase synthesizes phosphatidylglycerophosphate (PGP). Sixth, phosphatidylglycerophosphatase and protein-tyrosine phosphatase dephosphorylates PGP to form phosphatidylglycerol (PG). Last, cardiolipin synthase catalyzes the synthesis of cardiolipin by transferring a phosphatidyl group from a second CDP-diacylglycerol to PG. It requires a divalent metal cation cofactor.

Reactions among these elements:
1. Dihydroxyacetone phosphate + NADH => Glycerol 3-phosphate + NAD; catalyst: Glycerol-3-phosphate dehydrogenase [NAD(+)], cytoplasmic (GPD1)
2. Anteisotridecanoyl-CoA + Glycerol 3-phosphate => Coenzyme A + LysoPA(a-13:0/0:0); catalyst: Glycerol-3-phosphate acyltransferase (GPAM)
3. LysoPA(a-13:0/0:0) + Isoheneicosanoyl-CoA => PA(a-13:0/i-21:0) + Coenzyme A; catalyst: 1-Acyl-sn-glycerol-3-phosphate acyltransferase epsilon (AGPAT5)
4. Cytidine triphosphate + PA(a-13:0/i-21:0) => Pyrophosphate + CDP-DG(a-13:0/i-21:0); catalyst: Phosphatidate cytidylyltransferase 2 (CDS2)
5. CDP-DG(a-13:0/i-21:0) + Glycerol 3-phosphate => PGP(a-13:0/i-21:0) + Cytidine monophosphate; catalyst: CDP-diacylglycerol--glycerol-3-phosphate 3-phosphatidyltransferase, mitochondrial (PGS1)

Proteins:
Glycerol-3-phosphate dehydrogenase [NAD(+)], cytoplasmic (GPD1, P21695); 1-Acyl-sn-glycerol-3-phosphate acyltransferase epsilon (AGPAT5, Q9NUQ2); Phosphatidate cytidylyltransferase 2 (CDS2, O95674); CDP-diacylglycerol--glycerol-3-phosphate 3-phosphatidyltransferase, mitochondrial (PGS1, Q32NB8); Phosphatidylglycerophosphatase and protein-tyrosine phosphatase 1 (PTPMT1, Q8WUK0); Cardiolipin synthase (CRLS1, Q9UJA2)

Metabolites:
Anteisotridecanoyl-CoA; CDP-DG(a-13:0/i-21:0); CDP-DG(i-21:0/18:2(9Z,11Z)); Cytidine monophosphate; Cytidine triphosphate; Dihydroxyacetone phosphate; Glycerol 3-phosphate; Isoheneicosanoyl-CoA; LysoPA(a-13:0/0:0); NAD; NADH; PA(a-13:0/i-21:0); PG(16:0/16:0); PGP(a-13:0/i-21:0)

References:
PMID 16678169, PMID 21173190, PMID 22409430, PMID 16460752, PMID 18238778, PMID 24549054, PMID 7772607, PMID 14702039, PMID 17974005